One subsystem of BF (cumbof/muODE), a genome-scale metabolic model of an organism or community that the file does not name: 75 reactions and 8 genes.

- H+ + NADH + (2E)-Dodecenoyl-[acp] => NAD + Dodecanoyl-ACP in the cytosol. Dodecanoyl-[acyl-carrier protein]:malonyl-CoA C-acyltransferase(decarboxylating, oxoacyl- and enoyl-reducing) (EC 2.3.1.85, 2.3.1.86), encoded by CR626927_1_1323 or CR626927_1_305 or CR626927_1_4193 or CR626927_1_453. KEGG R04724; MetaNetX MNXR109080.
- H+ + Dodecanoyl-ACP + Malonyl-acyl-carrierprotein- => CO2 + 3-oxotetradecanoyl-acp + ACP in the cytosol. dodecanoyl-[acyl-carrier-protein]:malonyl-[acyl-carrier-protein] C-acyltransferase (decarboxylating) (EC 2.3.1.85, 2.3.1.86), encoded by CR626927_1_167 or CR626927_1_2978 or CR626927_1_305 or CR626927_1_3833 or CR626927_1_4193 or CR626927_1_453. KEGG R04726; MetaNetX MNXR109082.
- NADP + HMA <=> H+ + NADPH + 3-oxotetradecanoyl-acp in the cytosol. (3R)-3-Hydroxytetradecanoyl-[acyl-carrier-protein]:NADP+ oxidoreductase (EC 2.3.1.85, 2.3.1.86), encoded by CR626927_1_305 or CR626927_1_4193 or CR626927_1_453. KEGG R04566; MetaNetX MNXR94944.
- (R)-3-Hydroxybutanoyl-[acyl-carrier protein] => H2O + But-2-enoyl-[acyl-carrier protein] in the cytosol. (3R)-3-Hydroxybutanoyl-[acyl-carrier-protein] hydro-lyase (EC 4.2.1.59), encoded by CR626927_1_789. KEGG R04428; MetaNetX MNXR94886.
- H+ + NADH + But-2-enoyl-[acyl-carrier protein] => NAD + Butyryl-ACP in the cytosol. Butyryl-[acyl-carrier protein]:malonyl-CoA C-acyltransferase(decarboxylating, oxoacyl- and enoyl-reducing) (EC 2.3.1.85, 2.3.1.86), encoded by CR626927_1_1323 or CR626927_1_305 or CR626927_1_4193 or CR626927_1_453. KEGG R04429; MetaNetX MNXR108883.
- H+ + Butyryl-ACP + Malonyl-acyl-carrierprotein- => CO2 + 3-Oxohexanoyl-[acp] + ACP in the cytosol. butyryl-[acyl-carrier protein]:malonyl-[acyl-carrier-protein] C-acyltransferase (decarboxylating) (EC 2.3.1.85, 2.3.1.86), encoded by CR626927_1_167 or CR626927_1_2978 or CR626927_1_305 or CR626927_1_3833 or CR626927_1_4193 or CR626927_1_453. KEGG R04952; MetaNetX MNXR109245.
- NADP + D-3-Hydroxyhexanoyl-[acp] <=> H+ + NADPH + 3-Oxohexanoyl-[acp] in the cytosol. (3R)-3-Hydroxyhexanoyl-[acyl-carrier-protein]:NADP+ oxidoreductase (EC 2.3.1.85, 2.3.1.86), encoded by CR626927_1_305 or CR626927_1_4193 or CR626927_1_453. KEGG R04953; MetaNetX MNXR94952.
- (R)-3-Hydroxyacyl-[acyl-carrier protein] <=> H2O + But-2-enoyl-[acyl-carrier protein] in the cytosol. 3-hydroxyacyl-[acyl-carrier-protein] dehydratase (n-C4:0) (EC 4.2.1.59), encoded by CR626927_1_789.
- D-3-Hydroxyhexanoyl-[acp] <=> H2O + (2E)-Hexenoyl-[acp] in the cytosol. (3R)-3-Hydroxybutanoyl-[acyl-carrier-protein] hydro-lyase (EC 2.3.1.85, 2.3.1.86), encoded by CR626927_1_305 or CR626927_1_4193 or CR626927_1_453 or CR626927_1_789. KEGG R04954; MetaNetX MNXR94887.
- H+ + NADH + (2E)-Hexenoyl-[acp] => NAD + Hexanoyl-ACP in the cytosol. Hexanoyl-[acyl-carrier protein]:malonyl-CoA C-acyltransferase(decarboxylating, oxoacyl- and enoyl-reducing) (EC 2.3.1.85, 2.3.1.86), encoded by CR626927_1_1323 or CR626927_1_305 or CR626927_1_4193 or CR626927_1_453. KEGG R04955; MetaNetX MNXR109246.
- H+ + Hexanoyl-ACP + Malonyl-acyl-carrierprotein- => CO2 + 3-oxooctanoyl-acp + ACP in the cytosol. hexanoyl-[acyl-carrier protein]:malonyl-[acyl-carrier-protein] C-acyltransferase (decarboxylating) (EC 2.3.1.85, 2.3.1.86), encoded by CR626927_1_167 or CR626927_1_2978 or CR626927_1_305 or CR626927_1_3833 or CR626927_1_4193 or CR626927_1_453. KEGG R04957; MetaNetX MNXR109248.
- NADP + (R)-3-Hydroxyoctanoyl-[acyl-carrier protein] <=> H+ + NADPH + 3-oxooctanoyl-acp in the cytosol. (3R)-3-Hydroxyoctanoyl-[acyl-carrier-protein]:NADP+ oxidoreductase (EC 2.3.1.85, 2.3.1.86), encoded by CR626927_1_305 or CR626927_1_4193 or CR626927_1_453. KEGG R04536; MetaNetX MNXR94953.
- R-3-hydroxypalmitoyl-acyl-carrierprotein- <=> H2O + (2E)-Hexadecenoyl-[acp] in the cytosol. (3R)-3-Hydroxypalmitoyl-[acyl-carrier-protein] hydro-lyase (EC 2.3.1.85, 2.3.1.86), encoded by CR626927_1_305 or CR626927_1_4193 or CR626927_1_453 or CR626927_1_789. KEGG R04544; MetaNetX MNXR94881.
- H+ + NADH + (2E)-Hexadecenoyl-[acp] => NAD + hexadecanoyl-acp in the cytosol. Hexadecanoyl-[acyl-carrier protein]:malonyl-CoA C-acyltransferase(decarboxylating, oxoacyl- and enoyl-reducing) (EC 2.3.1.85, 2.3.1.86), encoded by CR626927_1_1323 or CR626927_1_305 or CR626927_1_4193 or CR626927_1_453. KEGG R04969; MetaNetX MNXR109258.
- H+ + NADH + (2E)-Hexadecenoyl-[acp] => NAD + Palmitoyl-ACP in the cytosol. trans hexadecenoyl-[acp] reductase (EC 1.3.1.9), encoded by CR626927_1_1323.
- H+ + Malonyl-acyl-carrierprotein- + Palmitoyl-ACP => CO2 + ACP + 3-Oxooctadecanoyl-[acyl-carrier protein] in the cytosol. 3-oxoacyl-[acyl-carrier-protein] synthase (n-C18:0) (EC 2.3.1.179, 2.3.1.41), encoded by CR626927_1_167.
- H+ + NADPH + 3-Oxooctadecanoyl-[acyl-carrier protein] <=> NADP + R-3-Hydroxyoctadecanoyl-acyl-carrierprotein- in the cytosol. 3-oxoacyl-[acyl-carrier-protein] reductase (n-C18:0) (EC 1.1.1.100), no gene assigned.
- R-3-Hydroxyoctadecanoyl-acyl-carrierprotein- => H2O + trans-octadec-2-enoyl-[acyl-carrier protein] in the cytosol. 3-hydroxyacyl-[acyl-carrier-protein] dehydratase (n-C18:0) (EC 4.2.1.59), encoded by CR626927_1_789. KEGG R07764; MetaNetX MNXR94883.
- (R)-3-Hydroxyoctanoyl-[acyl-carrier protein] => H2O + (2E)-Octenoyl-[acp] in the cytosol. (3R)-3-Hydroxybutanoyl-[acyl-carrier-protein] hydro-lyase (EC 2.3.1.85, 2.3.1.86), encoded by CR626927_1_305 or CR626927_1_4193 or CR626927_1_453 or CR626927_1_789. KEGG R04537; MetaNetX MNXR94888.
- H+ + NADH + (2E)-Octenoyl-[acp] => NAD + Octanoyl-ACP in the cytosol. Octanoyl-[acyl-carrier protein]:malonyl-CoA C-acyltransferase(decarboxylating, oxoacyl- and enoyl-reducing) (EC 2.3.1.85, 2.3.1.86), encoded by CR626927_1_1323 or CR626927_1_305 or CR626927_1_4193 or CR626927_1_453. KEGG R04958; MetaNetX MNXR109249.
- H+ + Octanoyl-ACP + Malonyl-acyl-carrierprotein- => CO2 + 3-oxodecanoyl-acp + ACP in the cytosol. Octanoyl-[acyl-carrier protein]:malonyl-[acyl-carrier-protein] C-acyltransferase (decarboxylating) (EC 2.3.1.85, 2.3.1.86), encoded by CR626927_1_167 or CR626927_1_2978 or CR626927_1_305 or CR626927_1_3833 or CR626927_1_4193 or CR626927_1_453. KEGG R04960; MetaNetX MNXR109251.
- H+ + NADPH + 3-oxodecanoyl-acp => NADP + (R)-3-Hydroxydecanoyl-[acyl-carrier protein] in the cytosol. (3R)-3-Hydroxydecanoyl-[acyl-carrier-protein]:NADP+ oxidoreductase (EC 2.3.1.85, 2.3.1.86), encoded by CR626927_1_305 or CR626927_1_4193 or CR626927_1_453. KEGG R04534; MetaNetX MNXR94941.
- (R)-3-Hydroxydecanoyl-[acyl-carrier protein] <=> H2O + (2E)-Decenoyl-[acp] in the cytosol. (3R)-3-Hydroxybutanoyl-[acyl-carrier-protein] hydro-lyase (EC 2.3.1.85, 2.3.1.86), encoded by CR626927_1_305 or CR626927_1_4193 or CR626927_1_453 or CR626927_1_789. KEGG R04535; MetaNetX MNXR94876.
- H+ + NADH + (2E)-Decenoyl-[acp] => NAD + Decanoyl-ACP in the cytosol. Decanoyl-[acyl-carrier protein]:malonyl-CoA C-acyltransferase(decarboxylating, oxoacyl- and enoyl-reducing) (EC 2.3.1.85, 2.3.1.86), encoded by CR626927_1_1323 or CR626927_1_305 or CR626927_1_4193 or CR626927_1_453. KEGG R04961; MetaNetX MNXR109252.
- H+ + Decanoyl-ACP + Malonyl-acyl-carrierprotein- => CO2 + 3-oxododecanoyl-acp + ACP in the cytosol. Decanoyl-[acyl-carrier protein]:malonyl-[acyl-carrier-protein] C-acyltransferase (decarboxylating) (EC 2.3.1.85, 2.3.1.86), encoded by CR626927_1_167 or CR626927_1_2978 or CR626927_1_305 or CR626927_1_3833 or CR626927_1_4193 or CR626927_1_453. KEGG R04963; MetaNetX MNXR109254.
- NADP + D-3-Hydroxydodecanoyl-[acp] <=> H+ + NADPH + 3-oxododecanoyl-acp in the cytosol. (3R)-3-Hydroxydodecanoyl-[acyl-carrier-protein]:NADP+ oxidoreductase (EC 2.3.1.85, 2.3.1.86), encoded by CR626927_1_305 or CR626927_1_4193 or CR626927_1_453. KEGG R04964; MetaNetX MNXR94942.
- HMA <=> H2O + (2E)-Tetradecenoyl-[acp] in the cytosol. (3R)-3-Hydroxypalmitoyl-[acyl-carrier-protein] hydro-lyase (EC 2.3.1.85, 2.3.1.86), encoded by CR626927_1_305 or CR626927_1_4193 or CR626927_1_453 or CR626927_1_789. KEGG R04568; MetaNetX MNXR94879.
- H+ + NADH + (2E)-Tetradecenoyl-[acp] => NAD + Myristoyl-ACP in the cytosol. Tetradecanoyl-[acyl-carrier protein]:malonyl-CoA C-acyltransferase(decarboxylating, oxoacyl- and enoyl-reducing) (EC 2.3.1.85, 2.3.1.86), encoded by CR626927_1_1323 or CR626927_1_305 or CR626927_1_4193 or CR626927_1_453. KEGG R04966; MetaNetX MNXR109255.
- H+ + Myristoyl-ACP + Malonyl-acyl-carrierprotein- => CO2 + 3-oxohexadecanoyl-acp + ACP in the cytosol. Tetradecanoyl-[acyl-carrier protein]:malonyl-[acyl-carrier-protein] C-acyltransferase (decarboxylating) (EC 2.3.1.85, 2.3.1.86), encoded by CR626927_1_167 or CR626927_1_2978 or CR626927_1_305 or CR626927_1_3833 or CR626927_1_4193 or CR626927_1_453. KEGG R04968; MetaNetX MNXR109257.
- NADP + R-3-hydroxypalmitoyl-acyl-carrierprotein- <=> H+ + NADPH + 3-oxohexadecanoyl-acp in the cytosol. (3R)-3-Hydroxypalmitoyl-[acyl-carrier-protein]:NADP+ oxidoreductase (EC 2.3.1.85, 2.3.1.86), encoded by CR626927_1_305 or CR626927_1_4193 or CR626927_1_453. KEGG R04543; MetaNetX MNXR94946.
- NADP + (R)-3-Hydroxybutanoyl-[acyl-carrier protein] <=> H+ + NADPH + Acetoacetyl-ACP in the cytosol. (3R)-3-Hydroxybutanoyl-[acyl-carrier protein]:NADP+ oxidoreductase (EC 2.3.1.85, 2.3.1.86), encoded by CR626927_1_305 or CR626927_1_4193 or CR626927_1_453. KEGG R04533; MetaNetX MNXR94951.
- H+ + Malonyl-acyl-carrierprotein- + Acetyl-ACP => CO2 + Acetoacetyl-ACP + ACP in the cytosol. Acyl-[acyl-carrier-protein]:malonyl-[acyl-carrier-protein] C-acyltransferase (decarboxylating) (EC 2.3.1.85, 2.3.1.86), encoded by CR626927_1_167 or CR626927_1_2978 or CR626927_1_305 or CR626927_1_3833 or CR626927_1_4193 or CR626927_1_453. KEGG R04355; MetaNetX MNXR100912.
- H+ + NADPH + 4-methyl-3-oxo-hexanoyl-ACP <=> NADP + 4-methyl-3-hydroxy-hexanoyl-ACP in the cytosol. 4-methyl-3-oxo-hexanoyl-ACP:NADP+ oxidoreductase (EC 1.1.1.100), no gene assigned.
- H+ + NADPH + 6-methyl-3-oxo-octanoyl-ACP <=> NADP + 6-methyl-3-hydroxy-octanoyl-ACP in the cytosol. 6-methyl-3-oxo-octanoyl-ACP:NADP+ oxidoreductase (EC 1.1.1.100), no gene assigned.
- H+ + NADPH + 8-methyl-3-oxo-decanoyl-ACP <=> NADP + 8-methyl-3-hydroxy-decanoyl-ACP in the cytosol. 8-methyl-3-oxo-decanoyl-ACP:NADP+ oxidoreductase (EC 1.1.1.100), no gene assigned.
- H+ + NADPH + 10-methyl-3-oxo-dodecanoyl-ACP <=> NADP + 10-methyl-3-hydroxy-dodecanoyl-ACP in the cytosol. 10-methyl-3-oxo-dodecanoyl-ACP:NADP+ oxidoreductase (EC 1.1.1.100), no gene assigned.
- H+ + NADPH + 12-methyl-3-oxo-tetra-decanoyl-ACP <=> NADP + 12-methyl-3-hydroxy-tetra-decanoyl-ACP in the cytosol. 12-methyl-3-oxo-tetra-decanoyl-ACP:NADP+ oxidoreductase (EC 1.1.1.100), no gene assigned.
- H+ + NADPH + 14-methyl-3-oxo-hexa-decanoyl-ACP <=> NADP + 14-methyl-3-hydroxy-hexa-decanoyl-ACP in the cytosol. 14-methyl-3-oxo-hexa-decanoyl-ACP:NADP+ oxidoreductase (EC 1.1.1.100), no gene assigned.
- H+ + NADPH + 5-methyl-3-oxo-hexanoyl-ACP <=> NADP + 5-methyl-3-hydroxy-hexanoyl-ACP in the cytosol. 5-methyl-3-oxo-hexanoyl-ACP:NADP+ oxidoreductase (EC 1.1.1.100), no gene assigned.
- H+ + NADPH + 7-methyl-3-oxo-octanoyl-ACP <=> NADP + 7-methyl-3-hydroxy-octanoyl-ACP in the cytosol. 7-methyl-3-oxo-octanoyl-ACP:NADP+ oxidoreductase (EC 1.1.1.100), no gene assigned.
- H+ + NADPH + 9-methyl-3-oxo-decanoyl-ACP <=> NADP + 9-methyl-3-hydroxy-decanoyl-ACP in the cytosol. 9-methyl-3-oxo-decanoyl-ACP:NADP+ oxidoreductase (EC 1.1.1.100), no gene assigned.
- H+ + NADPH + 11-methyl-3-oxo-dodecanoyl-ACP <=> NADP + 11-methyl-3-hydroxy-dodecanoyl-ACP in the cytosol. 11-methyl-3-oxo-dodecanoyl-ACP:NADP+ oxidoreductase (EC 1.1.1.100), no gene assigned.
- H+ + NADPH + 13-methyl-3-oxo-tetra-decanoyl-ACP <=> NADP + 13-methyl-3-hydroxy-tetra-decanoyl-ACP in the cytosol. 13-methyl-3-oxo-tetra-decanoyl-ACP:NADP+ oxidoreductase (EC 1.1.1.100), no gene assigned.
- H+ + NADPH + 15-methyl-3-oxo-hexa-decanoyl-ACP <=> NADP + 15-methyl-3-hydroxy-hexa-decanoyl-ACP in the cytosol. 15-methyl-3-oxo-hexa-decanoyl-ACP:NADP+ oxidoreductase (EC 1.1.1.100), no gene assigned.
- H+ + NADPH + 4-methyl-3-oxo-pentanoyl-ACP <=> NADP + 4-methyl-3-hydroxy-pentanoyl-ACP in the cytosol. 4-methyl-3-oxo-pentanoyl-ACP:NADP+ oxidoreductase (EC 1.1.1.100), no gene assigned.
- H+ + NADPH + 6-methyl-3-oxo-heptanoyl-ACP <=> NADP + 6-methyl-3-hydroxy-heptanoyl-ACP in the cytosol. 6-methyl-3-oxo-heptanoyl-ACP:NADP+ oxidoreductase (EC 1.1.1.100), no gene assigned.
- H+ + NADPH + 8-methyl-3-oxo-nonanoyl-ACP <=> NADP + 8-methyl-3-hydroxy-nonanoyl-ACP in the cytosol. 8-methyl-3-oxo-nonanoyl-ACP:NADP+ oxidoreductase (EC 1.1.1.100), no gene assigned.
- H+ + NADPH + 10-methyl-3-oxo-undecanoyl-ACP <=> NADP + 10-methyl-3-hydroxy-undecanoyl-ACP in the cytosol. 10-methyl-3-oxo-undecanoyl-ACP:NADP+ oxidoreductase (EC 1.1.1.100), no gene assigned.
- H+ + NADPH + 12-methyl-3-oxo-tridecanoyl-ACP <=> NADP + 12-methyl-3-hydroxy-tridecanoyl-ACP in the cytosol. 12-methyl-3-oxo-tridecanoyl-ACP:NADP+ oxidoreductase (EC 1.1.1.100), no gene assigned.
- H+ + NADPH + 14-methyl-3-oxo-pentadecanoyl-ACP <=> NADP + 14-methyl-3-hydroxy-pentadecanoyl-ACP in the cytosol. 14-methyl-3-oxo-pentadecanoyl-ACP:NADP+ oxidoreductase (EC 1.1.1.100), no gene assigned.
- H+ + NADPH + 3-Oxooctodecanoyl-ACP <=> NADP + 3-Hydroxyoctodecanoyl-ACP in the cytosol. 3-Hydroxyoctodecanoyl-ACP:NADP+ oxidoreductase (EC 1.1.1.100), no gene assigned.
- H+ + NADH + trans-2,3-Dehydroacyl-[acyl-carrier protein] => NAD + Acyl-[acyl-carrier protein] in the cytosol. acyl-[acyl-carrier-protein]:NAD+ oxidoreductase (EC 1.3.1.9), encoded by CR626927_1_1323. KEGG R01403; MetaNetX MNXR106970.
- R-3-hydroxypalmitoyl-acyl-carrierprotein- <=> H2O + 2-Hexadecenoyl-[acyl-carrier protein] in the cytosol. (3R)-3-Hydroxypalmitoyl-[acyl-carrier protein] hydro-lyase (EC 4.2.1.59), encoded by CR626927_1_789.
- H+ + NADH + (2E)-Octadecenoyl-[acp] => NAD + Stearoyl-[acyl-carrier protein] in the cytosol. rxn07579 (EC 1.3.1.9), encoded by CR626927_1_1323. KEGG R07765; MetaNetX MNXR111353.
- H+ + Malonyl-acyl-carrierprotein- + cis-dec-3-enoyl-[acyl-carrier protein] => CO2 + ACP + 3-oxo-cis-dodec-5-enoyl-[acyl-carrier protein] in the cytosol. 3-oxoacyl-[acyl-carrier-protein] synthase (n-C12:1) (EC 2.3.1.179, 2.3.1.41), encoded by CR626927_1_167.
- H+ + NADPH + 3-oxo-cis-dodec-5-enoyl-[acyl-carrier protein] <=> NADP + (R)-3-hydroxy-cis-dodec-5-enoyl-[acyl-carrier protein] in the cytosol. 3-oxoacyl-[acyl-carrier-protein] reductase (n-C12:1) (EC 1.1.1.100), no gene assigned.
- (R)-3-hydroxy-cis-dodec-5-enoyl-[acyl-carrier protein] => H2O + trans-3-cis-5-dodecenoyl-[acyl-carrier protein] in the cytosol. 3-hydroxyacyl-[acyl-carrier-protein] dehydratase (n-C12:1) (EC 4.2.1.59), encoded by CR626927_1_789.
- H+ + NADH + trans-3-cis-5-dodecenoyl-[acyl-carrier protein] <=> NAD + cis-dodec-5-enoyl-[acyl-carrier protein] in the cytosol. enoyl-[acyl-carrier-protein] reductase (NADH) (n-C12:1) (EC 1.3.1.9), encoded by CR626927_1_1323.
- H+ + Malonyl-acyl-carrierprotein- + cis-dodec-5-enoyl-[acyl-carrier protein] => CO2 + ACP + 3-oxo-cis-myristol-7-eoyl-[acyl-carrier protein] in the cytosol. 3-oxoacyl-[acyl-carrier-protein] synthase (n-C14:1) (EC 2.3.1.179, 2.3.1.41), encoded by CR626927_1_167.
- H+ + NADPH + 3-oxo-cis-myristol-7-eoyl-[acyl-carrier protein] <=> NADP + (R)-3-hydroxy-cis-myristol-7-eoyl-[acyl-carrier protein] in the cytosol. 3-oxoacyl-[acyl-carrier-protein] reductase (n-C14:1) (EC 1.1.1.100), no gene assigned.
- (R)-3-hydroxy-cis-myristol-7-eoyl-[acyl-carrier protein] => H2O + trans-3-cis-7-myristoleoyl-[acyl-carrier protein] in the cytosol. 3-hydroxyacyl-[acyl-carrier-protein] dehydratase (n-C14:1) (EC 4.2.1.59), encoded by CR626927_1_789.
- H+ + NADH + trans-3-cis-7-myristoleoyl-[acyl-carrier protein] <=> NAD + Tetradecenoyl-ACP in the cytosol. enoyl-[acyl-carrier-protein] reductase (NADH) (n-C14:1) (EC 1.3.1.9), encoded by CR626927_1_1323.
- H+ + Malonyl-acyl-carrierprotein- + Tetradecenoyl-ACP => CO2 + ACP + 3-oxo-cis-palm-9-eoyl-[acyl-carrier protein] in the cytosol. 3-oxoacyl-[acyl-carrier-protein] synthase (n-C16:1) (EC 2.3.1.179, 2.3.1.41), encoded by CR626927_1_167.
- H+ + NADPH + 3-oxo-cis-palm-9-eoyl-[acyl-carrier protein] <=> NADP + (R)-3-hydroxy-cis-palm-9-eoyl-[acyl-carrier protein] in the cytosol. 3-oxoacyl-[acyl-carrier-protein] reductase (n-C16:1) (EC 1.1.1.100), no gene assigned.
- (R)-3-hydroxy-cis-palm-9-eoyl-[acyl-carrier protein] => H2O + trans-3-cis-9-palmitoleoyl-[acyl-carrier protein] in the cytosol. 3-hydroxyacyl-[acyl-carrier-protein] dehydratase (n-C16:1) (EC 4.2.1.59), encoded by CR626927_1_789.
- H+ + NADH + trans-3-cis-9-palmitoleoyl-[acyl-carrier protein] <=> NAD + Hexadecenoyl-ACP in the cytosol. enoyl-[acyl-carrier-protein] reductase (NADH) (n-C16:1) (EC 1.3.1.9), encoded by CR626927_1_1323.
- H+ + Malonyl-acyl-carrierprotein- + Hexadecenoyl-ACP => CO2 + ACP + 3-oxo-cis-vacc-11-enoyl-[acyl-carrier protein] in the cytosol. 3-oxoacyl-[acyl-carrier-protein] synthase (n-C18:1) (EC 2.3.1.179, 2.3.1.41), encoded by CR626927_1_167.
- H+ + NADPH + 3-oxo-cis-vacc-11-enoyl-[acyl-carrier protein] <=> NADP + (R)-3-hydroxy-cis-vacc-11-enoyl-[acyl-carrier protein] in the cytosol. 3-oxoacyl-[acyl-carrier-protein] reductase (n-C18:1) (EC 1.1.1.100), no gene assigned.
- (R)-3-hydroxy-cis-vacc-11-enoyl-[acyl-carrier protein] => H2O + trans-3-cis-11-vacceoyl-[acyl-carrier protein] in the cytosol. 3-hydroxyacyl-[acyl-carrier-protein] dehydratase (n-C18:1) (EC 4.2.1.59), encoded by CR626927_1_789.
- H+ + NADH + trans-3-cis-11-vacceoyl-[acyl-carrier protein] <=> NAD + Octadecenoyl-ACP in the cytosol. enoyl-[acyl-carrier-protein] reductase (NADH) (n-C18:1) (EC 1.3.1.9), encoded by CR626927_1_1323.
- 12 H+ + 8 NADPH + 4 Malonyl-acyl-carrierprotein- + Iso-C6:0 ACP => 4 CO2 + 4 H2O + 8 NADP + 4 ACP + Iso-C14:0 ACP in the cytosol. b-ketoacyl synthetase (Iso-C14:0) (EC 2.3.1.179, 2.3.1.41), encoded by CR626927_1_167.
- 12 H+ + 8 NADPH + 4 Malonyl-acyl-carrierprotein- + Iso-C7:0 ACP => 4 CO2 + 4 H2O + 8 NADP + 4 ACP + iso-C15:0 ACP in the cytosol. b-ketoacyl synthetase (Iso-C15:0) (EC 2.3.1.179, 2.3.1.41), encoded by CR626927_1_167.
- 15 H+ + 10 NADPH + 5 Malonyl-acyl-carrierprotein- + Fatty Acid (n-C5:0 ACP) => 5 CO2 + 5 H2O + 10 NADP + 5 ACP + pentadecanoyl-ACP (n-C15:0ACP) in the cytosol. b-ketoacyl synthetase (C15:0) (EC 2.3.1.179, 2.3.1.41), encoded by CR626927_1_167.
- 15 H+ + 10 NADPH + 5 Malonyl-acyl-carrierprotein- + Iso-C6:0 ACP => 5 CO2 + 5 H2O + 10 NADP + 5 ACP + Iso-C16:0 ACP in the cytosol. b-ketoacyl synthetase (Iso-C16:0) (EC 2.3.1.179, 2.3.1.41), encoded by CR626927_1_167.
- 18 H+ + 12 NADPH + 6 Malonyl-acyl-carrierprotein- + Fatty Acid (n-C5:0 ACP) => 6 CO2 + 6 H2O + 12 NADP + 6 ACP + heptadecanoyl-ACP (n-C17:0ACP) in the cytosol. b-ketoacyl synthetase (C17:0) (EC 2.3.1.179, 2.3.1.41), encoded by CR626927_1_167.

Subsystem: oleate biosynthesis IV (anaerobic)